One subsystem of Model Exported from COBRA Toolbox (emilpaulitz/PCM), a genome-scale metabolic model of an organism or community that the file does not name: 31 reactions and 50 genes.

1. 1-(5'-phosphoribosyl)-5-amino-4-(N-succinocarboxamide)-imidazole AMP-lyase, EC 4.3.2.2
   (2S)-2-[5-amino-1-(5-O-phosphonato-beta-D-ribosyl)imidazole-4-carboxamido]succinate → Fumarate + 5-amino-1-(5-phospho-D-ribosyl)imidazole-4-carboxamide  (chloroplast)

2. ATP:dAMP phosphotransferase, EC 2.7.4.3
   Adenosine 5-triphosphate + dAMP ⇌ Adenosine 5-diphosphate + dADP  (chloroplast)
   Genes: LOC120074646 or LOC120075431

3. ATP:AMP phosphotransferase, EC 2.7.4.3
   Adenosine 5-triphosphate + Adenosine 5-monophosphate ⇌ 2 Adenosine 5-diphosphate  (chloroplast)
   Genes: LOC120074646 or LOC120075431

4. ATP:GMP phosphotransferase, EC 2.7.4.8
   Adenosine 5-triphosphate + GMP ⇌ Adenosine 5-diphosphate + Guanosine diphosphate + 2 H+, proton  (chloroplast)
   Note: Imported from aragem model, gpr from Uniprot

5. 1-(5-phospho-D-ribosyl)-5-amino-4-imidazolecarboxylate carboxy-lyase, EC 4.1.1.21
   H+, proton + 5-amino-1-(5-phosphonato-D-ribosyl)imidazolium-4-carboxylate ⇌ CO2, carbon dioxide + 5-Aminoimidazole ribonucleotide  (chloroplast)
   Genes: LOC120076308

6. ATP:adenylylsulfate 3'-phosphotransferase, EC 2.7.1.25
   Adenosine 5-triphosphate + 3 H+, proton + Adenosine 5-phosphosulfate → Adenosine 5-diphosphate + 3'-Phosphoadenylyl sulfate  (chloroplast)
   Genes: LOC120089983 or lcl_NC_052359.1_prot_XP_038903366.1_1131
   Note: Imported from aragem model, gpr from Uniprot

7. D-Ribose 1,5-phosphomutase, EC 5.4.2.2
   alpha-D-Ribose 1-phosphate ⇌ 2 H+, proton + D-Ribose 5-phosphate  (chloroplast)
   Genes: LOC120092992 or lcl_NC_052360.1_prot_XP_038907206.1_744

8. IMP:NAD+ oxidoreductase, EC 1.1.1.205
   H2O, water + NAD+ + H+, proton + Inosine 5-Monophosphate ⇌ NADH + Xanthosine 5'-phosphate  (chloroplast)
   Note: Evidence and GPR from Uniprot or BRENDA

9. xanthosine 5'-phosphate phosphohydrolase, EC 3.1.3.5
   H2O, water + Xanthosine 5'-phosphate → Orthophosphate + 2 H+, proton + Xanthosine  (chloroplast)
   Genes: lcl_NC_052360.1_prot_XP_038874481.1_2006
   Note: Evidence and GPR from Uniprot or BRENDA

10. adenosine aminohydrolase, EC 3.5.4.4
   H2O, water + H+, proton + Adenosine → Ammonia + Inosine  (chloroplast)
   Genes: Potri.011G000100
   Note: Evidence and GPR from Uniprot or BRENDA

11. inosine:phosphate alpha-D-ribosyltransferase, EC 2.4.2.1
   Orthophosphate + 2 H+, proton + Inosine → alpha-D-Ribose 1-phosphate + Hypoxanthine  (chloroplast)
   Genes: Potri.001G272700 or Potri.015G038800 or Potri.006G095000 or Potri.005G239900 or Potri.003G126800 or Potri.012G047600 or Potri.001G464400 or Potri.002G167800 or Potri.016G107300 or Potri.009G040200 or Potri.001G104600 or Potri.003G125400 or Potri.016G109300 or Potri.001G272800 or Potri.001G106100 or Potri.011G162500 or Potri.016G033200 or Potri.001G246900 or Potri.009G067200 or Potri.014G094900 or Potri.002G021800 or Potri.009G067100 or Potri.006G035400
   Note: Evidence and GPR from Uniprot or BRENDA

12. adenosine:phosphate alpha-D-ribosyltransferase, EC 2.4.2.1
   Orthophosphate + 2 H+, proton + Adenosine ⇌ Adenine + alpha-D-Ribose 1-phosphate  (chloroplast)
   Genes: Potri.001G272700 or Potri.015G038800 or Potri.006G095000 or Potri.005G239900 or Potri.003G126800 or Potri.012G047600 or Potri.001G464400 or Potri.002G167800 or Potri.016G107300 or Potri.009G040200 or Potri.001G104600 or Potri.003G125400 or Potri.016G109300 or Potri.001G272800 or Potri.001G106100 or Potri.011G162500 or Potri.016G033200 or Potri.001G246900 or Potri.009G067200 or Potri.014G094900 or Potri.002G021800 or Potri.009G067100 or Potri.006G035400
   Note: Evidence and GPR from Uniprot or BRENDA

13. AMP:diphosphate phospho-D-ribosyltransferase, EC 2.4.2.7
   Diphosphate, Pyrophosphate + Adenosine 5-monophosphate ⇌ 5-Phosphoribosyl 1-pyrophosphate + Adenine  (chloroplast)
   Genes: LOC120076675

14. 5-phosphoribosylamine:diphosphate phospho-alpha-D-ribosyltransferase (glutamate-amidating), EC 2.4.2.14
   Diphosphate, Pyrophosphate + Glutamate + 5-phospho-beta-D-ribosylaminium ⇌ H2O, water + Glutamine + 5-Phosphoribosyl 1-pyrophosphate  (chloroplast)
   Genes: LOC120088801 or lcl_NC_052358.1_prot_XP_038902169.1_1929

15. IMP 1,2-hydrolase (decyclizing), EC 3.5.4.10
   H2O, water + Inosine 5-Monophosphate ⇌ 5-Formamidoimidazole-4-carboxamide ribotide  (chloroplast)

16. ATP pyrophosphohydrolase
   H2O, water + Adenosine 5-triphosphate → Diphosphate, Pyrophosphate + Adenosine 5-monophosphate + H+, proton  (chloroplast)

17. adenosine 5'-monophosphate phosphohydrolase, EC 3.1.3.5
   H2O, water + Adenosine 5-monophosphate → Orthophosphate + Adenosine  (chloroplast)
   Genes: lcl_NC_052360.1_prot_XP_038874481.1_2006
   Note: Evidence and GPR from Uniprot or BRENDA

18. AMP aminohydrolase, EC 3.5.4.17, 3.5.4.6
   H2O, water + Adenosine 5-monophosphate + H+, proton → Ammonia + Inosine 5-Monophosphate  (chloroplast)
   Genes: Potri.006G102000 or Potri.016G119300 or Potri.010G034800
   Note: Evidence and GPR from Uniprot or BRENDA

19. IMP_L-Aspartate ligase, EC 6.3.4.4
   Guanosine triphosphate + Aspartate + Inosine 5-Monophosphate → Orthophosphate + Guanosine diphosphate + 2 H+, proton + adenylo-succinate  (chloroplast)
   Genes: lcl_NC_052351.1_prot_XP_038882112.1_2639

20. (S)-ureidoglycolate amidohydrolase (decarboxylating), EC 3.5.1.116
   H2O, water + 2 H+, proton + (S)-Ureidoglycolate → CO2, carbon dioxide + 2 Ammonia + Glyoxylate  (chloroplast)
   Genes: Potri.010G076100
   Note: Evidence and GPR from Uniprot or BRENDA

21. guanosine:phosphate alpha-D-ribosyltransferase, EC 2.4.2.1, 2.4.2.15
   Orthophosphate + 2 H+, proton + Guanosine → alpha-D-Ribose 1-phosphate + Guanine  (chloroplast)
   Genes: Potri.001G272700 or Potri.015G038800 or Potri.006G095000 or Potri.005G239900 or Potri.003G126800 or Potri.012G047600 or Potri.001G464400 or Potri.002G167800 or Potri.016G107300 or Potri.009G040200 or Potri.001G104600 or Potri.003G125400 or Potri.016G109300 or Potri.001G272800 or Potri.001G106100 or Potri.011G162500 or Potri.016G033200 or Potri.001G246900 or Potri.009G067200 or Potri.014G094900 or Potri.002G021800 or Potri.009G067100 or Potri.006G035400
   Note: Evidence and GPR from Uniprot or BRENDA

22. allantoate amidinohydrolase (decarboxylating), EC 3.5.3.9
   H2O, water + H+, proton + Allantoate → CO2, carbon dioxide + Ammonia + (S)-Ureidoglycine  (chloroplast)
   Genes: Potri.001G160100
   Note: Evidence and GPR from Uniprot or BRENDA

23. ureidoglycine aminohydrolase;, EC 3.5.3.26
   H2O, water + H+, proton + (S)-Ureidoglycine → Ammonia + (S)-Ureidoglycolate  (chloroplast)
   Genes: Potri.001G150800 or Potri.003G083600
   Note: Evidence and GPR from Uniprot or BRENDA

24. ATP:guanosine 5'-phosphotransferase, EC 2.7.1.73
   Adenosine 5-triphosphate + H+, proton + Guanosine → Adenosine 5-diphosphate + GMP  (chloroplast)
   Note: Evidence and GPR from Uniprot or BRENDA

25. guanosine 5'-monophosphate phosphohydrolase, EC 3.1.3.5
   H2O, water + GMP → Orthophosphate + 2 H+, proton + Guanosine  (chloroplast)
   Genes: lcl_NC_052360.1_prot_XP_038874481.1_2006
   Note: Evidence and GPR from Uniprot or BRENDA

26. N6-(1,2-dicarboxyethyl)AMP AMP-lyase (fumarate-forming), EC 4.3.2.2
   adenylo-succinate → Adenosine 5-monophosphate + Fumarate  (chloroplast)

27. inosine 5'-monophosphate phosphohydrolase, EC 3.1.3.5, 3.1.3.99
   H2O, water + Inosine 5-Monophosphate → Orthophosphate + Inosine  (chloroplast)
   Genes: lcl_NC_052360.1_prot_XP_038874481.1_2006
   Note: Evidence and GPR from Uniprot or BRENDA

28. inosine ribohydrolase, EC 3.2.2.1, 3.2.2.2
   H2O, water + Inosine → D-Ribose + Hypoxanthine  (chloroplast)
   Genes: Potri.007G144600 or Potri.013G028500 or Potri.010G027000 or Potri.008G197400 or Potri.008G197500
   Note: Evidence and GPR from Uniprot or BRENDA

29. (S)-allantoin amidohydrolase, EC 3.5.2.5
   H2O, water + (S)-Allantoin → Allantoate  (chloroplast)
   Genes: Potri.004G041800 or Potri.011G051100
   Note: Evidence and GPR from Uniprot or BRENDA

30. allantoate amidinohydrolase, EC 3.5.3.4
   H2O, water + Allantoate → Urea + (S)-Ureidoglycolate  (chloroplast)
   Note: Evidence and GPR from Uniprot or BRENDA

31. xanthosine-5'-phosphate:ammonia ligase (AMP-forming), EC 6.3.5.2
   Adenosine 5-triphosphate + Ammonia + Xanthosine 5'-phosphate → Diphosphate, Pyrophosphate + Adenosine 5-monophosphate + 2 H+, proton + GMP  (chloroplast)
   Note: Evidence and GPR from Uniprot or BRENDA

Genes: LOC120074646, LOC120075431, LOC120088801, lcl_NC_052358.1_prot_XP_038902169.1_1929, LOC120076308, lcl_NC_052351.1_prot_XP_038882112.1_2639, LOC120076675, LOC120089983, lcl_NC_052359.1_prot_XP_038903366.1_1131, LOC120092992, lcl_NC_052360.1_prot_XP_038907206.1_744, lcl_NC_052360.1_prot_XP_038874481.1_2006, Potri.011G000100, Potri.010G076100, Potri.004G041800, Potri.011G051100, Potri.001G272700, Potri.015G038800, Potri.006G095000, Potri.005G239900, Potri.003G126800, Potri.012G047600, Potri.001G464400, Potri.002G167800, Potri.016G107300, Potri.009G040200, Potri.001G104600, Potri.003G125400, Potri.016G109300, Potri.001G272800, Potri.001G106100, Potri.011G162500, Potri.016G033200, Potri.001G246900, Potri.009G067200, Potri.014G094900, Potri.002G021800, Potri.009G067100, Potri.006G035400, Potri.001G160100, Potri.006G102000, Potri.016G119300, Potri.010G034800, Potri.001G150800, Potri.003G083600, Potri.007G144600, Potri.013G028500, Potri.010G027000, Potri.008G197400, Potri.008G197500

Subsystem: Purine metabolism